Thiamine metabolism in an organism or community that the file does not name
Subsystem of 2014_09_11_model (marichards/methanococcus), a genome-scale metabolic model of an organism or community that the file does not name. It holds 6 reactions and 4 genes.
The model file names no subsystems; reactions are grouped by the subsystem or pathway that their identifiers have in BiGG, VMH, KEGG or MetaCyc, so a group may be only a fragment of its pathway.

- ATP + Toxopyrimidine ⇌ ADP + 4-Amino-5-phosphomethyl-2-methylpyrimidine in the cytosol. ATP:4-amino-5-hydroxymethyl-2-methylpyrimidine 5-phosphotransferase (EC 2.7.1.49), encoded by mmp1639.
- ATP + 4-Amino-5-phosphomethyl-2-methylpyrimidine ⇌ ADP + 4-Amino-2-methyl-5-diphosphomethylpyrimidine in the cytosol. ATP:4-amino-2-methyl-5-phosphomethylpyrimidine phosphotransferase (EC 2.7.4.7), encoded by mmp1639.
- H + 4-Amino-2-methyl-5-diphosphomethylpyrimidine + 4-Methyl-5-2-phosphoethyl-thiazole ⇌ PPi + Thiamine_phosphate in the cytosol. 2-Methyl-4-amino-5-hydroxymethylpyrimidine-diphosphate:4-methyl-5- (EC 2.5.1.3), encoded by mmp1139.
- ATP + Thiamine_phosphate ⇌ ADP + TPP in the cytosol. ATP:thiamin-phosphate phosphotransferase (EC 2.7.4.16), encoded by mmp1124.
- ATP + 4-Methyl-5-2-hydroxyethyl-thiazole ⇌ ADP + 4-Methyl-5-2-phosphoethyl-thiazole in the cytosol. ATP:4-methyl-5-(2-hydroxyethyl)-thiazole 2-phosphotransferase (EC 2.7.1.50), encoded by mmp1138.
- ATP + Thiamin → ADP + Thiamine_phosphate in the cytosol. ATP:thiamine phosphotransferase (EC 2.7.1.89), no gene assigned.

Genes: mmp1639, mmp1139, mmp1124, mmp1138